Cardiolipin Biosynthesis CL(15:0/i-16:0/i-16:0/18:2(9Z,11Z)) (PW281437)

Organism: Mus musculus
Category: Metabolic
Propagated by homology from PW206966

Description:
Cardiolipin (CL) is an important component of the inner mitochondrial membrane where it constitutes about 20% of the total lipid composition. It is essential for the optimal function of numerous enzymes that are involved in mitochondrial energy metabolism (Wikipedia). Cardiolipin biosynthesis occurs mainly in the mitochondria, but there also exists an alternative synthesis route for CDP-diacylglycerol that takes place in the endoplasmic reticulum. This second route may supplement this pathway. All membrane-localized enzymes are coloured dark green in the image. First, dihydroxyacetone phosphate (or glycerone phosphate) from glycolysis is used by the cytosolic enzyme glycerol-3-phosphate dehydrogenase [NAD(+)] to synthesize sn-glycerol 3-phosphate. Second, the mitochondrial outer membrane enzyme glycerol-3-phosphate acyltransferase esterifies an acyl-group to the sn-1 position of sn-glycerol 3-phosphate to form 1-acyl-sn-glycerol 3-phosphate (lysophosphatidic acid or LPA). Third, the enzyme 1-acyl-sn-glycerol-3-phosphate acyltransferase converts LPA into phosphatidic acid (PA or 1,2-diacyl-sn-glycerol 3-phosphate) by esterifying an acyl-group to the sn-2 position of the glycerol backbone. PA is then transferred to the inner mitochondrial membrane to continue cardiolipin synthesis. Fourth, magnesium-dependent phosphatidate cytidylyltransferase catalyzes the conversion of PA into CDP-diacylglycerol. Fifth, CDP-diacylglycerol--glycerol-3-phosphate 3-phosphatidyltransferase synthesizes phosphatidylglycerophosphate (PGP). Sixth, phosphatidylglycerophosphatase and protein-tyrosine phosphatase dephosphorylates PGP to form phosphatidylglycerol (PG). Last, cardiolipin synthase catalyzes the synthesis of cardiolipin by transferring a phosphatidyl group from a second CDP-diacylglycerol to PG. It requires a divalent metal cation cofactor.

Proteins:
Glycerol-3-phosphate dehydrogenase [NAD(+)], cytoplasmic (Gpd1, P13707); Glycerol-3-phosphate dehydrogenase [NAD(+)], cytoplasmic (Gpd1, Q5DTS5); 1-Acyl-sn-glycerol-3-phosphate acyltransferase epsilon (Agpat5, Q9D1E8); 1-acyl-sn-glycerol-3-phosphate acyltransferase epsilon (Agpat5, Q8CGN6); Phosphatidate cytidylyltransferase 2 (Cds2, Q99L43); Phosphatidate cytidylyltransferase 2 (Cds2, Q6NSU1); CDP-diacylglycerol--glycerol-3-phosphate 3-phosphatidyltransferase, mitochondrial (Pgs1, Q8BHF7); CDP-diacylglycerol--glycerol-3-phosphate 3-phosphatidyltransferase, mitochondrial (Pgs1, Q8R4R7); Phosphatidylglycerophosphatase and protein-tyrosine phosphatase 1 (Ptpmt1, Q66GT5); Phosphatidylglycerophosphatase and protein-tyrosine phosphatase 1 (Ptpmt1, Q9D622); Glycerol-3-phosphate acyltransferase; Cardiolipin synthase

Genes in the diagram:
Gpam, Crls1

Metabolites:
CDP-DG(i-16:0/18:2(9Z,11Z)); Coenzyme A; Cytidine monophosphate; Cytidine triphosphate; Dihydroxyacetone phosphate; Glycerol 3-phosphate; Hydrogen Ion; Isohexadecanoyl-CoA; LysoPA(15:0/0:0); NAD; NADH; Pentadecanoyl-CoA; PG(16:0/16:0); Phosphate; Pyrophosphate; Water

Reactions among these elements:
1. Dihydroxyacetone phosphate + NADH => Glycerol 3-phosphate + NAD; enzyme: Glycerol-3-phosphate dehydrogenase [NAD(+)], cytoplasmic (Gpd1)
2. Pentadecanoyl-CoA + Glycerol 3-phosphate => Coenzyme A + LysoPA(15:0/0:0); enzyme: Glycerol-3-phosphate acyltransferase (Gpam), glycerol-3-phosphate acyltransferase